One subsystem of AGORA2 Roseburia nov ERR2221407, a genome-scale metabolic model of Roseburia nov ERR2221407, version 2.01: 14 reactions and 12 genes.

reaction | equation | compartment | EC | gene rule | PMID
1-deoxy-D-xylulose 5-phosphate synthase | Glyceraldehyde 3-phosphate + H+ + Pyruvate -> CO2 + 1-deoxy-D-xylulose 5-phosphate | cytosol | 4.1.3.37 | ERR2221407.contigs.RAST.CDS.3594 or ERR2221407.contigs.RAST.CDS.2291 | -
1-deoxy-D-xylulose reductoisomerase, reversible | 1-deoxy-D-xylulose 5-phosphate + H+ + NADPH <-> 2-C-methyl-D-erythritol 4-phosphate + NADP+ | cytosol | 1.1.1.267 | ERR2221407.contigs.RAST.CDS.3439 | -
2-C-methyl-D-erythritol 4-phosphate cytidylyltransferase | 2-C-methyl-D-erythritol 4-phosphate + CTP + H+ -> 4-(cytidine 5-diphospho)-2-C-methyl-D-erythritol + Diphosphate | cytosol | 2.7.7.60 | ERR2221407.contigs.RAST.CDS.2803 or ERR2221407.contigs.RAST.CDS.614 or ERR2221407.contigs.RAST.CDS.2170 | -
4-(cytidine 5-diphospho)-2-C-methyl-D-erythritol kinase | 4-(cytidine 5-diphospho)-2-C-methyl-D-erythritol + ATP -> 2-phospho-4-(cytidine 5-diphospho)-2-C-methyl-D-erythritol + ADP + H+ | cytosol | 2.7.1.148 | ERR2221407.contigs.RAST.CDS.879 | -
2-C-methyl-D-erythritol 2,4-cyclodiphosphate synthase | 2-phospho-4-(cytidine 5-diphospho)-2-C-methyl-D-erythritol -> 2-C-methyl-D-erythritol 2,4-cyclodiphosphate + CMP | cytosol | 4.6.1.12 | ERR2221407.contigs.RAST.CDS.1648 | -
2C-methyl-D-erythritol 2,4 cyclodiphosphate dehydratase | 2-C-methyl-D-erythritol 2,4-cyclodiphosphate + NADH -> 1-hydroxy-2-methyl-2-(E)-butenyl 4-diphosphate + H2O + NAD+ | cytosol | 1.17.7.1 | ERR2221407.contigs.RAST.CDS.3437 | -
1-hydroxy-2-methyl-2-(E)-butenyl 4-diphosphate reductase (dmpp) | 1-hydroxy-2-methyl-2-(E)-butenyl 4-diphosphate + H+ + NADH -> Dimethylallyl diphosphate + H2O + NAD+ | cytosol | 1.17.1.2 | ERR2221407.contigs.RAST.CDS.3394 or ERR2221407.contigs.RAST.CDS.3393 | -
4-hydroxy-3-methylbut-2-enyl diphosphate reductase (NADP), reversible | 1-hydroxy-2-methyl-2-(E)-butenyl 4-diphosphate + H+ + NADPH <-> Dimethylallyl diphosphate + H2O + NADP+ | cytosol | 1.17.1.2 | ERR2221407.contigs.RAST.CDS.3393 or ERR2221407.contigs.RAST.CDS.3394 | -
1-hydroxy-2-methyl-2-(E)-butenyl 4-diphosphate reductase (ipdp) | 1-hydroxy-2-methyl-2-(E)-butenyl 4-diphosphate + H+ + NADH -> H2O + Isopentenyl diphosphate + NAD+ | cytosol | 1.17.1.2 | ERR2221407.contigs.RAST.CDS.3393 or ERR2221407.contigs.RAST.CDS.3394 | -
geranylgeranyltranstransferase | 2-trans,6-trans,10-trans-geranylgeranyl diphosphate(3-) + Isopentenyl diphosphate -> all-trans-Pentaprenyl diphosphate + Diphosphate | cytosol | 2.5.1.81 | ERR2221407.contigs.RAST.CDS.3376 | -
trans-pentaprenyltranstransferase | Isopentenyl diphosphate + all-trans-Pentaprenyl diphosphate -> all-trans-Hexaprenyl diphosphate + Diphosphate | cytosol | 2.5.1.90 | ERR2221407.contigs.RAST.CDS.3376 | -
trans-hexaprenyltranstransferase | all-trans-Hexaprenyl diphosphate + Isopentenyl diphosphate -> all-trans-Heptaprenyl diphosphate + Diphosphate | cytosol | 2.5.1.30 | unknown gene and ERR2221407.contigs.RAST.CDS.3376 | -
all-trans-Heptaprenyltransferase | all-trans-Heptaprenyl diphosphate + Isopentenyl diphosphate -> all-trans-Octaprenyl diphosphate + Diphosphate | cytosol | 2.5.1.90 | - | -
isopentenyl-diphosphateNAD(P)+ oxidoreductase | 1-hydroxy-2-methyl-2-(E)-butenyl 4-diphosphate + H+ + NADPH -> H2O + Isopentenyl diphosphate + NADP+ | cytosol | 1.17.1.2 | ERR2221407.contigs.RAST.CDS.3394 or ERR2221407.contigs.RAST.CDS.3393 | -

Subsystem: Terpenoid backbone biosynthesis